Thiamine metabolism in Corynebacterium jeikeium
Subsystem of 38289.55 (emmamglass/Bacterial_Pathogens_GENRE_Database), a genome-scale metabolic model of Corynebacterium jeikeium. It holds 9 reactions and 9 genes.
The model file names no subsystems; reactions are grouped by the subsystem or pathway that their identifiers have in BiGG, VMH, KEGG or MetaCyc, so a group may be only a fragment of its pathway.
Identifiers like coa:DR71_100 are KEGG genes, often of other species, which seem to stand in for this genome's matching genes.

1. Hydroxymethylpyrimidine Kinase (Phosphorylating), EC 2.7.1.49
   Toxopyrimidine + ATP ⇌ ADP + H+ + 4-Amino-5-phosphomethyl-2-methylpyrimidine  (cytosol)
   Genes: coa:DR71_100

2. Hydroxymethylpyrimidine Phosphokinase, EC 2.7.4.7
   4-Amino-5-phosphomethyl-2-methylpyrimidine + ATP ⇌ 4-Amino-2-methyl-5-diphosphomethylpyrimidine + ADP  (cytosol)
   Genes: coa:DR71_100

3. Tmp-Ppase, EC 2.5.1.3
   4-Methyl-5--2-phosphoethyl-thiazole + H+ + 4-Amino-2-methyl-5-diphosphomethylpyrimidine ⇌ PPi + Thiamine phosphate  (cytosol)
   Genes: coa:DR71_736

4. Rxnqt-4191.D, EC 3.1.3.-, 3.1.3.100, 3.1.3.2
   Thiamine phosphate + H2O → Thiamin + Phosphate + H+  (cytosol)
   Genes: psuu:Psuf_007680 or coa:DR71_1611

5. Thiamine Pyrophosphokinase, EC 2.7.6.2
   ATP + Thiamin ⇌ AMP + TPP + H+  (cytosol)
   Genes: cno:NT01CX_2236

6. Thiamin Diphosphate Phosphohydrolase, EC 3.6.1.15
   TPP + H2O ⇌ Phosphate + H+ + Thiamine phosphate  (cytosol)
   Genes: psuu:Psuf_007680 or coa:DR71_1611

7. ATP:thiamin-phosphate phosphotransferase, EC 2.7.4.16
   ATP + Thiamine phosphate → ADP + TPP  (cytosol)
   Genes: coa:DR71_1964 or pchi:PC41400_04875

8. rxn02485
   Toxopyrimidine → AIR  (cytosol)
   Genes: coa:DR71_1783

9. glycine oxidase, EC 1.4.3.19
   Glycine → Iminoglycine + 2 H+  (cytosol)
   Genes: coa:DR71_735